Serinicoccus-marinus (paromita98/RECONSTRUCTION-OF-GENOME-SCALE-METABOLIC-MODEL): PWY1ZNC-1
Organism: Serinicoccus marinus
7 reactions and 5 genes.

1. ATP:sulfate adenylyltransferase, EC 2.7.7.4
   ATP + Sulfate <=> PPi + APS  (cytosol)
   Genes: (NZ_CP043808_1_2980132_2978903 or NZ_CP043808_1_2988756_2987407) and (NZ_CP043808_1_2981061_2980165 or NZ_CP043808_1_2989685_2988789)

2. ATP:adenylylsulfate 3'-phosphotransferase, EC 2.7.1.25
   ATP + APS => H+ + ADP + 3-phosphoadenylylsulfate  (cytosol)

3. adenosine 3',5'-bisphosphate,sulfite:oxidized-thioredoxin oxidoreductase (3'-phosphoadenosine-5'-phosphosulfate -forming), EC 1.8.4.8
   3-phosphoadenylylsulfate + trdrd => H+ + Adenosine 3-5-bisphosphate + Sulfite + trdox  (cytosol)
   Genes: NZ_CP043808_1_1510924_1511571

4. sulphite reductase, EC 1.8.7.1
   6 H+ + Sulfite + 6 Reducedferredoxin => 3 H2O + H2S + 6 Oxidizedferredoxin  (cytosol)

5. phosphoadenylyl-sulfate reductase (glutaredoxin), EC 1.8.4.8
   3-phosphoadenylylsulfate + glutaredoxin (reduced) => H+ + Adenosine 3-5-bisphosphate + Sulfite + glutaredoxin (oxidized)  (cytosol)
   Genes: NZ_CP043808_1_1510924_1511571

6. ATP:selenate adenylyltransferase, EC 2.7.7.4
   ATP + Selenate => PPi + H+ + Adenylylselenate  (cytosol)
   Genes: (NZ_CP043808_1_2980132_2978903 or NZ_CP043808_1_2988756_2987407) and (NZ_CP043808_1_2981061_2980165 or NZ_CP043808_1_2989685_2988789)

7. ATP:adenylylsulfate 3'-phosphotransferase, EC 2.7.1.25
   ATP + Adenylylselenate => H+ + ADP + 3'-Phosphoadenylylselenate  (cytosol)